Pathway: Tyrosine metabolism - Mycobacterium tuberculosis CCDC5180
KEGG pathway mtl00350
Organism: Mycobacterium tuberculosis CCDC5180 (Prokaryotes > Bacteria > Actinomycetota > Mycobacterium)
Genes are placed on KEGG's reference pathway by orthology. The organism may not use every step.
Class: Metabolism > Amino acid metabolism

Reactions:
  L-Tyrosine <=> 3-(4-Hydroxyphenyl)pyruvate. L-Tyrosine + 2-Oxoglutarate <=> 3-(4-Hydroxyphenyl)pyruvate + L-Glutamate (R00734, EC 2.6.1.9). Catalysed by histidinol-phosphate aminotransferase: CCDC5180_1465, CCDC5180_2041, CCDC5180_3450.
  3,4-Dihydroxyphenylacetate => Homovanillate. S-Adenosyl-L-methionine + 3,4-Dihydroxyphenylacetate <=> S-Adenosyl-L-homocysteine + Homovanillate (R03304, EC 2.1.1.6). Catalysed by catechol O-methyltransferase: CCDC5180_1563.
  Tyramine => 4-Hydroxyphenylacetaldehyde. Tyramine + H2O + Oxygen <=> 4-Hydroxyphenylacetaldehyde + Ammonia + Hydrogen peroxide (R02382, EC 1.4.3.4). Catalysed by monoamine oxidase: CCDC5180_2886.
  Succinate semialdehyde => Succinate. Succinate semialdehyde + NAD+ + H2O <=> Succinate + NADH + H+ (R00713, EC 1.2.1.16). Catalysed by succinate-semialdehyde dehydrogenase / glutarate-semialdehyde dehydrogenase: CCDC5180_0217, CCDC5180_1590.
  Succinate semialdehyde => Succinate. Succinate semialdehyde + NADP+ + H2O <=> Succinate + NADPH + H+ (R00714, EC 1.2.1.16, 1.2.1.79). Catalysed by succinate-semialdehyde dehydrogenase / glutarate-semialdehyde dehydrogenase: CCDC5180_0217, CCDC5180_1590.
  Dopamine => 3,4-Dihydroxyphenylacetaldehyde. Dopamine + H2O + Oxygen <=> 3,4-Dihydroxyphenylacetaldehyde + Ammonia + Hydrogen peroxide (R04300, EC 1.4.3.4). Catalysed by monoamine oxidase: CCDC5180_2886.
  Dopamine => 3-Methoxytyramine. S-Adenosyl-L-methionine + Dopamine <=> S-Adenosyl-L-homocysteine + 3-Methoxytyramine (R04301, EC 2.1.1.6). Catalysed by catechol O-methyltransferase: CCDC5180_1563.
  3-Methoxytyramine => 3-Methoxy-4-hydroxyphenylacetaldehyde. 3-Methoxytyramine + H2O + Oxygen <=> 3-Methoxy-4-hydroxyphenylacetaldehyde + Hydrogen peroxide + Ammonia (R04890, EC 1.4.3.4). Catalysed by monoamine oxidase: CCDC5180_2886.
  L-Noradrenaline => 3,4-Dihydroxymandelaldehyde. L-Noradrenaline + H2O + Oxygen <=> 3,4-Dihydroxymandelaldehyde + Ammonia + Hydrogen peroxide (R02532, EC 1.4.3.4). Catalysed by monoamine oxidase: CCDC5180_2886.
  3,4-Dihydroxymandelate <=> 3-Methoxy-4-hydroxymandelate. S-Adenosyl-L-methionine + 3,4-Dihydroxymandelate <=> S-Adenosyl-L-homocysteine + 3-Methoxy-4-hydroxymandelate (R04887, EC 2.1.1.6). Catalysed by catechol O-methyltransferase: CCDC5180_1563.
  L-Noradrenaline => L-Normetanephrine. S-Adenosyl-L-methionine + L-Noradrenaline <=> S-Adenosyl-L-homocysteine + L-Normetanephrine (R02534, EC 2.1.1.6). Catalysed by catechol O-methyltransferase: CCDC5180_1563.
  L-Normetanephrine => 3-Methoxy-4-hydroxyphenylglycolaldehyde. L-Normetanephrine + H2O + Oxygen <=> 3-Methoxy-4-hydroxyphenylglycolaldehyde + Ammonia + Hydrogen peroxide (R04893, EC 1.4.3.4). Catalysed by monoamine oxidase: CCDC5180_2886.
  L-Adrenaline => 3,4-Dihydroxymandelaldehyde. L-Adrenaline + H2O + Oxygen <=> 3,4-Dihydroxymandelaldehyde + Methylamine + Hydrogen peroxide (R02919, EC 1.4.3.4). Catalysed by monoamine oxidase: CCDC5180_2886.
  L-Adrenaline => L-Metanephrine. S-Adenosyl-L-methionine + L-Adrenaline <=> S-Adenosyl-L-homocysteine + L-Metanephrine (R02920, EC 2.1.1.6). Catalysed by catechol O-methyltransferase: CCDC5180_1563.
  L-Metanephrine => 3-Methoxy-4-hydroxyphenylglycolaldehyde. L-Metanephrine + H2O + Oxygen <=> 3-Methoxy-4-hydroxyphenylglycolaldehyde + Hydrogen peroxide + Methylamine (R04894, EC 1.4.3.4). Catalysed by monoamine oxidase: CCDC5180_2886.
  3,4-Dihydroxyphenylethyleneglycol <=> 3,4-Dihydroxymandelaldehyde. 3,4-Dihydroxyphenylethyleneglycol + NAD+ <=> 3,4-Dihydroxymandelaldehyde + NADH + H+ (R04880, EC 1.1.1.1). Catalysed by alcohol dehydrogenase: CCDC5180_0146, CCDC5180_1415; S-(hydroxymethyl)glutathione dehydrogenase / alcohol dehydrogenase: CCDC5180_0696; alcohol dehydrogenase, propanol-preferring: CCDC5180_1697.
  3,4-Dihydroxyphenylethyleneglycol => 3-Methoxy-4-hydroxyphenylethyleneglycol. S-Adenosyl-L-methionine + 3,4-Dihydroxyphenylethyleneglycol <=> S-Adenosyl-L-homocysteine + 3-Methoxy-4-hydroxyphenylethyleneglycol (R04881, EC 2.1.1.6). Catalysed by catechol O-methyltransferase: CCDC5180_1563.
